One subsystem of AGORA2 Salmonella enterica subsp enterica serovar Tennessee str CDC07 0191, a genome-scale metabolic model of Salmonella enterica subsp enterica serovar Tennessee str CDC07 0191, version 2.01: 189 reactions and 26 genes (part 2 of 2).

reaction | equation | compartment | EC | gene rule | PMID
anteisoheptadecanoyl-CDPdiacylglycerolsn-glycerol-3-phosphate 3-phosphatidyltransferase | CDP-1,2-dianteisoheptadecanoylglycerol (14-methyl-hexadecanoyl, anteiso-C17) + Glycerol 3-phosphate -> CMP + H+ + Phosphatidylglycerophosphate (14-methyl-hexadecanoyl, anteiso-C17) | cytosol | 2.7.8.5 | Z027_RS0110120 | -
anteisoheptadecanoyl-Phosphatidylglycerophosphate phosphohydrolase | H2O + Phosphatidylglycerophosphate (14-methyl-hexadecanoyl, anteiso-C17) -> Phosphatidylglycerol (14-methyl-hexadecanoyl, anteiso-C17) + phosphate | cytosol | 3.1.3.27 | Z027_RS0117775 or Z027_RS0111595 | -
anteisoheptadecanoyl-CDPdiacylglycerol-serine O-phosphatidyltransferase | CDP-1,2-dianteisoheptadecanoylglycerol (14-methyl-hexadecanoyl, anteiso-C17) + L-serine -> CMP + H+ + Phosphatidylserine (14-methyl-hexadecanoyl, anteiso-C17) | cytosol | 2.7.8.8 | Z027_RS0106345 | -
anteisoheptadecanoyl-phosphatidylserine decarboxylase | H+ + Phosphatidylserine (14-methyl-hexadecanoyl, anteiso-C17) -> CO2 + Phosphatidylethanolamine (14-methyl-hexadecanoyl, anteiso-C17) | cytosol | 4.1.1.65 | Z027_RS0121335 | -
isotetradecanoyl-glycerol-3-phosphate O-acyltransferase | Glycerol 3-phosphate + H+ + fa1coa,Iso-C14:0 CoA Isotetradecanoyl-CoA -> 1-isotetradecanoyl-sn-glycerol 3-phosphate (12-methyl-tridecanoyl, iso-C14) + CoA | cytosol | 2.3.1.15 | Z027_RS0121990 or (Z027_RS0114350 and Z027_RS0103695) | -
isotetradecanoyl-1-acylglycerol-3-phosphate O-acyltransferase | 1-isotetradecanoyl-sn-glycerol 3-phosphate (12-methyl-tridecanoyl, iso-C14) + fa1coa,Iso-C14:0 CoA Isotetradecanoyl-CoA -> CoA + H+ + 1,2-diisotetradecanoyl-sn-glycerol 3-phosphate (12-methyl-tridecanoyl, iso-C14) | cytosol | 2.3.1.51 | Z027_RS0103865 | -
isotetradecanoyl-phosphatidate cytidylyltransferase | CTP + H+ + 1,2-diisotetradecanoyl-sn-glycerol 3-phosphate (12-methyl-tridecanoyl, iso-C14) -> CDP-1,2-diisotetradecanoylglycerol (12-methyl-tridecanoyl, iso-C14) + Diphosphate | cytosol | 2.7.7.41 | Z027_RS0118840 | -
isotetradecanoyl-CDPdiacylglycerolsn-glycerol-3-phosphate 3-phosphatidyltransferase | CDP-1,2-diisotetradecanoylglycerol (12-methyl-tridecanoyl, iso-C14) + Glycerol 3-phosphate -> CMP + H+ + Phosphatidylglycerophosphate (12-methyltridecanoyl, iso-C14) | cytosol | 2.7.8.5 | Z027_RS0110120 | -
isotetradecanoyl-Phosphatidylglycerophosphate phosphohydrolase | H2O + Phosphatidylglycerophosphate (12-methyltridecanoyl, iso-C14) -> Phosphatidylglycerol (12-methyltridecanoyl, iso-C14) + phosphate | cytosol | 3.1.3.27 | Z027_RS0117775 or Z027_RS0111595 | -
isotetradecanoyl-CDPdiacylglycerol-serine O-phosphatidyltransferase | CDP-1,2-diisotetradecanoylglycerol (12-methyl-tridecanoyl, iso-C14) + L-serine -> CMP + H+ + Phosphatidylserine (12-methyl-tridecanoyl, iso-C14) | cytosol | 2.7.8.8 | Z027_RS0106345 | -
isotetradecanoyl-phosphatidylserine decarboxylase | H+ + Phosphatidylserine (12-methyl-tridecanoyl, iso-C14) -> CO2 + Phosphatidylethanolamine (12-methyl-tridecanoyl, iso-C14) | cytosol | 4.1.1.65 | Z027_RS0121335 | -
isopentadecanoyl-glycerol-3-phosphate O-acyltransferase | Glycerol 3-phosphate + H+ + fa3coa,Iso-C15:0 CoA Isopentadecanoyl-CoA -> 1-isopentadecanoyl-sn-glycerol 3-phosphate (13-methyl-tetradecanoyl, iso-C15) + CoA | cytosol | 2.3.1.15 | Z027_RS0121990 or (Z027_RS0103695 and Z027_RS0114350) | -
isopentadecanoyl-1-acylglycerol-3-phosphate O-acyltransferase | 1-isopentadecanoyl-sn-glycerol 3-phosphate (13-methyl-tetradecanoyl, iso-C15) + fa3coa,Iso-C15:0 CoA Isopentadecanoyl-CoA -> CoA + H+ + 1,2-diisopentadecanoyl-sn-glycerol 3-phosphate (13-methyl-tetradecanoyl, iso-C15) | cytosol | 2.3.1.51 | Z027_RS0103865 | -
isopentadecanoyl-phosphatidate cytidylyltransferase | CTP + H+ + 1,2-diisopentadecanoyl-sn-glycerol 3-phosphate (13-methyl-tetradecanoyl, iso-C15) -> CDP-1,2-diisopentadecanoylglycerol (13-methyl-tetradecanoyl, iso-C15) + Diphosphate | cytosol | 2.7.7.41 | Z027_RS0118840 | -
isopentadecanoyl-CDPdiacylglycerolsn-glycerol-3-phosphate 3-phosphatidyltransferase | CDP-1,2-diisopentadecanoylglycerol (13-methyl-tetradecanoyl, iso-C15) + Glycerol 3-phosphate -> CMP + H+ + Phosphatidylglycerophosphate (13-methyltetradecanoyl, iso-C15) | cytosol | 2.7.8.5 | Z027_RS0110120 | -
isopentadecanoyl-Phosphatidylglycerophosphate phosphohydrolase | H2O + Phosphatidylglycerophosphate (13-methyltetradecanoyl, iso-C15) -> Phosphatidylglycerol (13-methyltetradecanoyl, iso-C15) + phosphate | cytosol | 3.1.3.27 | Z027_RS0117775 or Z027_RS0111595 | -
isopentadecanoyl-CDPdiacylglycerol-serine O-phosphatidyltransferase | CDP-1,2-diisopentadecanoylglycerol (13-methyl-tetradecanoyl, iso-C15) + L-serine -> CMP + H+ + Phosphatidylserine (13-methyl-tetradecanoyl, iso-C15) | cytosol | 2.7.8.8 | Z027_RS0106345 | -
isopentadecanoyl-phosphatidylserine decarboxylase | H+ + Phosphatidylserine (13-methyl-tetradecanoyl, iso-C15) -> CO2 + Phosphatidylethanolamine (13-methyl-tetradecanoyl, iso-C15) | cytosol | 4.1.1.65 | Z027_RS0121335 | -
isohexadecanoyl-glycerol-3-phosphate O-acyltransferase | Glycerol 3-phosphate + H+ + fa6coa,Iso-C16:0 CoA Isohexadecanoyl-CoA -> 1-isohexadecanoyl-sn-glycerol 3-phosphate (14-methyl-pentadecanoyl, iso-C16) + CoA | cytosol | 2.3.1.15 | Z027_RS0121990 or (Z027_RS0114350 and Z027_RS0103695) | -
isohexadecanoyl-1-acylglycerol-3-phosphate O-acyltransferase | 1-isohexadecanoyl-sn-glycerol 3-phosphate (14-methyl-pentadecanoyl, iso-C16) + fa6coa,Iso-C16:0 CoA Isohexadecanoyl-CoA -> CoA + H+ + 1,2-diisohexadecanoyl-sn-glycerol 3-phosphate (14-methyl-pentadecanoyl, iso-C16) | cytosol | 2.3.1.51 | Z027_RS0103865 | -
isohexadecanoyl-phosphatidate cytidylyltransferase | CTP + H+ + 1,2-diisohexadecanoyl-sn-glycerol 3-phosphate (14-methyl-pentadecanoyl, iso-C16) -> CDP-1,2-diisohexadecanoylglycerol (14-methyl-pentadecanoyl, iso-C16) + Diphosphate | cytosol | 2.7.7.41 | Z027_RS0118840 | -
isohexadecanoyl-CDPdiacylglycerolsn-glycerol-3-phosphate 3-phosphatidyltransferase | CDP-1,2-diisohexadecanoylglycerol (14-methyl-pentadecanoyl, iso-C16) + Glycerol 3-phosphate -> CMP + H+ + Phosphatidylglycerophosphate (14-methylpentadecanoyl, iso-C16) | cytosol | 2.7.8.5 | Z027_RS0110120 | -
isohexadecanoyl-Phosphatidylglycerophosphate phosphohydrolase | H2O + Phosphatidylglycerophosphate (14-methylpentadecanoyl, iso-C16) -> Phosphatidylglycerol (14-methylpentadecanoyl, iso-C16) + phosphate | cytosol | 3.1.3.27 | Z027_RS0117775 or Z027_RS0111595 | -
isohexadecanoyl-CDPdiacylglycerol-serine O-phosphatidyltransferase | CDP-1,2-diisohexadecanoylglycerol (14-methyl-pentadecanoyl, iso-C16) + L-serine -> CMP + H+ + Phosphatidylserine (14-methyl-pentadecanoyl, iso-C16) | cytosol | 2.7.8.8 | Z027_RS0106345 | -
isohexadecanoyl-phosphatidylserine decarboxylase | H+ + Phosphatidylserine (14-methyl-pentadecanoyl, iso-C16) -> CO2 + Phosphatidylethanolamine (14-methyl-pentadecanoyl, iso-C16) | cytosol | 4.1.1.65 | Z027_RS0121335 | -
isoheptadecanoyl-glycerol-3-phosphate O-acyltransferase | Glycerol 3-phosphate + fa11coa, Iso-C17:0 CoA Isoheptadecanoyl-CoA -> 1-isoheptadecanoyl-sn-glycerol 3-phosphate (15-methyl-hexadecanoyl, iso-C17) + CoA | cytosol | 2.3.1.15 | Z027_RS0121990 or (Z027_RS0103695 and Z027_RS0114350) | -
isoheptadecanoyl-1-acylglycerol-3-phosphate O-acyltransferase | 1-isoheptadecanoyl-sn-glycerol 3-phosphate (15-methyl-hexadecanoyl, iso-C17) + fa11coa, Iso-C17:0 CoA Isoheptadecanoyl-CoA -> CoA + 1,2-diisoheptadecanoyl-sn-glycerol 3-phosphate (15-methyl-hexadecanoyl, iso-C17) | cytosol | 2.3.1.51 | Z027_RS0103865 | -
isoheptadecanoyl-phosphatidate cytidylyltransferase | CTP + H+ + 1,2-diisoheptadecanoyl-sn-glycerol 3-phosphate (15-methyl-hexadecanoyl, iso-C17) -> CDP-1,2-diisoheptadecanoylglycerol (15-methyl-hexadecanoyl, iso-C17) + Diphosphate | cytosol | 2.7.7.41 | Z027_RS0118840 | -
isoheptadecanoyl-CDPdiacylglycerolsn-glycerol-3-phosphate 3-phosphatidyltransferase | CDP-1,2-diisoheptadecanoylglycerol (15-methyl-hexadecanoyl, iso-C17) + Glycerol 3-phosphate -> CMP + H+ + Phosphatidylglycerophosphate (15-methyl-hexadecanoyl, iso-C17) | cytosol | 2.7.8.5 | Z027_RS0110120 | -
isoheptadecanoyl-Phosphatidylglycerophosphate phosphohydrolase | H2O + Phosphatidylglycerophosphate (15-methyl-hexadecanoyl, iso-C17) -> Phosphatidylglycerol (15-methyl-hexadecanoyl, iso-C17) + phosphate | cytosol | 3.1.3.27 | Z027_RS0117775 or Z027_RS0111595 | -
isoheptadecanoyl-CDPdiacylglycerol-serine O-phosphatidyltransferase | CDP-1,2-diisoheptadecanoylglycerol (15-methyl-hexadecanoyl, iso-C17) + L-serine -> CMP + H+ + Phosphatidylserine (15-methyl-hexadecanoyl, iso-C17) | cytosol | 2.7.8.8 | Z027_RS0106345 | -
isoheptadecanoyl-phosphatidylserine decarboxylase | H+ + Phosphatidylserine (15-methyl-hexadecanoyl, iso-C17) -> CO2 + Phosphatidylethanolamine (15-methyl-hexadecanoyl, iso-C17) | cytosol | 4.1.1.65 | Z027_RS0121335 | -
Glycerol-3-Phosphate Dehydrogenase (NAD) | Glycerol 3-phosphate + NAD+ <-> Dihydroxyacetone phosphate + H+ + NADH | cytosol | 1.1.1.94 | Z027_RS0101065 | -
glycerol-3-phosphate dehydrogenase (NADP) | Glycerol 3-phosphate + NADP+ -> Dihydroxyacetone phosphate + H+ + NADPH | cytosol | 1.1.1.94 | Z027_RS0101065 | -
glycerol-3-phosphate dehydrogenase (ubiquinone-8) | Glycerol 3-phosphate + Ubiquinone-8 -> Dihydroxyacetone phosphate + Ubiquinol-8 | cytosol | 1.1.99.5 | Z027_RS0102120 or (Z027_RS0108305 and Z027_RS0108300) | -
glycerol-3-phosphate dehydrogenase (menaquinone-8) | Glycerol 3-phosphate + Menaquinone 8 -> Dihydroxyacetone phosphate + Menaquinol 8 | cytosol | 1.1.99.5 | Z027_RS0102120 or (Z027_RS0108300 and Z027_RS0108305) | -
glycerol-3-phosphate dehydrogenase (demethylmenaquinone-8) | 2-Demethylmenaquinone 8 + Glycerol 3-phosphate -> 2-Demethylmenaquinol 8 + Dihydroxyacetone phosphate | cytosol | 1.1.99.5 | Z027_RS0102120 or (Z027_RS0108305 and Z027_RS0108300) | -
glycerol 3 phosphate dehydrogenase FAD irreversible | FAD + Glycerol 3-phosphate -> Dihydroxyacetone phosphate + FADH2 | cytosol | - | Z027_RS0108300 or Z027_RS0102120 or Z027_RS0108305 | -
Phosphatidylserine syntase (n-C14:0) | CDP-1,2-ditetradecanoylglycerol + L-serine -> CMP + H+ + phosphatidylserine (ditetradecanoyl, n-C14:0) | cytosol | 2.7.8.8 | Z027_RS0106345 | -
Phosphatidylserine decarboxylase (n-C14:0) | H+ + phosphatidylserine (ditetradecanoyl, n-C14:0) -> CO2 + phosphatidylethanolamine (ditetradecanoyl, n-C14:0) | cytosol | 4.1.1.65 | Z027_RS0121335 | -
6-carboxyhexanoate-CoA ligase | ATP + CoA + Pimelate -> AMP + Pimeloyl-CoA + Diphosphate | cytosol | 6.2.1.14 | - | -
diacylglycerol kinase (n-C12:0) | 1,2-Diacyl-sn-glycerol (didodecanoyl, n-C12:0) + ATP -> ADP + H+ + 1,2-didodecanoyl-sn-glycerol 3-phosphate | cytosol | 2.7.1.107 | Z027_RS0121985 | -
diacylglycerol kinase (n-C14:0) | 1,2-Diacyl-sn-glycerol (ditetradecanoyl, n-C14:0) + ATP -> ADP + H+ + 1,2-ditetradecanoyl-sn-glycerol 3-phosphate | cytosol | 2.7.1.107 | Z027_RS0121985 | -
diacylglycerol kinase (n-C14:1) | 1,2-Diacyl-sn-glycerol (ditetradec-7-enoyl, n-C14:1) + ATP -> ADP + H+ + 1,2-ditetradec-7-enoyl-sn-glycerol 3-phosphate | cytosol | 2.7.1.107 | Z027_RS0121985 | -
diacylglycerol kinase (n-C16:0) | 1,2-Diacyl-sn-glycerol (dihexadecanoyl, n-C16:0) + ATP -> ADP + H+ + 1,2-dihexadecanoyl-sn-glycerol 3-phosphate | cytosol | 2.7.1.107 | Z027_RS0121985 | -
diacylglycerol kinase (n-C16:1) | 1,2-Diacyl-sn-glycerol (dihexadec-9-enoyl, n-C16:1) + ATP -> ADP + H+ + 1,2-dihexadec-9-enoyl-sn-glycerol 3-phosphate | cytosol | 2.7.1.107 | Z027_RS0121985 | -
diacylglycerol kinase (n-C18:0) | 1,2-Diacyl-sn-glycerol (dioctadecanoyl, n-C18:0) + ATP -> ADP + H+ + 1,2-dioctadecanoyl-sn-glycerol 3-phosphate | cytosol | 2.7.1.107 | Z027_RS0121985 | -
diacylglycerol kinase (n-C18:1) | 1,2-Diacyl-sn-glycerol (dioctadec-11-enoyl, n-C18:1) + ATP -> ADP + H+ + 1,2-dioctadec-11-enoyl-sn-glycerol 3-phosphate | cytosol | 2.7.1.107 | Z027_RS0121985 | -
Glycerophosphodiester Phosphodiesterase (Glycerophosphocholine) | sn-Glycero-3-phosphocholine + H2O -> Choline + Glycerol 3-phosphate + H+ | cytosol | 3.1.4.2, 3.1.4.46 | Z027_RS0101985 or Z027_RS0108315 | -
anteisoheptadecanoyl-Diacylglycerol kinase | 1,2-Dianteisoheptadecanoyl-sn-glycerol + ATP -> ADP + H+ + 1,2-dianteisoheptadecanoyl-sn-glycerol 3-phosphate (14-methyl-hexadecanoyl, anteiso-C17) | cytosol | 2.7.1.107 | Z027_RS0121985 | -
anteisopentadecanoyl-Diacylglycerol kinase | 1,2-Dianteisopentadecanoyl-sn-glycerol + ATP -> ADP + H+ + 1,2-dianteisopentadecanoyl-sn-glycerol 3-phosphate (12-methyl-tetradecanoyl, anteiso-C15) | cytosol | 2.7.1.107 | Z027_RS0121985 | -
isoheptadecanoyl-Diacylglycerol kinase | 1,2-Diisoheptadecanoyl-sn-glycerol + ATP -> ADP + H+ + 1,2-diisoheptadecanoyl-sn-glycerol 3-phosphate (15-methyl-hexadecanoyl, iso-C17) | cytosol | 2.7.1.107 | Z027_RS0121985 | -
isohexadecanoyl-Diacylglycerol kinase | 1,2-Diisohexadecanoyl-sn-glycerol + ATP -> ADP + H+ + 1,2-diisohexadecanoyl-sn-glycerol 3-phosphate (14-methyl-pentadecanoyl, iso-C16) | cytosol | 2.7.1.107 | Z027_RS0121985 | -
isopentadecanoyl-Diacylglycerol kinase | 1,2-Diisopentadecanoyl-sn-glycerol + ATP -> ADP + H+ + 1,2-diisopentadecanoyl-sn-glycerol 3-phosphate (13-methyl-tetradecanoyl, iso-C15) | cytosol | 2.7.1.107 | Z027_RS0121985 | -
isotetradecanoyl-Diacylglycerol kinase | 1,2-Diisotetradecanoyl-sn-glycerol + ATP -> ADP + H+ + 1,2-diisotetradecanoyl-sn-glycerol 3-phosphate (12-methyl-tridecanoyl, iso-C14) | cytosol | 2.7.1.107 | Z027_RS0121985 | -
Lysophospholipase L1 (2-acylglycerophosphoethanolamine, n-C12:0) | 1-Acyl-sn-glycero-3-phosphoethanolamine (n-C12:0) + H2O -> laurate + sn-Glycero-3-phosphoethanolamine + H+ | cytosol | 3.1.1.5 | Z027_RS0123335 | -
Glycerophosphodiester phosphodiesterase (Glycerophosphoethanolamine) | sn-Glycero-3-phosphoethanolamine + H2O -> Ethanolamine + Glycerol 3-phosphate + H+ | cytosol | 3.1.4.46 | Z027_RS0101985 or Z027_RS0108315 | -
Lysophospholipase L1 (2-acylglycerophosphoethanolamine, n-C14:0) | 1-Acyl-sn-glycero-3-phosphoethanolamine (n-C14:0) + H2O -> sn-Glycero-3-phosphoethanolamine + H+ + tetradecanoate (n-C14:0) | cytosol | 3.1.1.5 | Z027_RS0123335 | -
Lysophospholipase L1 (2-acylglycerophosphoethanolamine, n-C14:1) | 1-Acyl-sn-glycero-3-phosphoethanolamine (n-C14:1) + H2O -> sn-Glycero-3-phosphoethanolamine + H+ + tetradecenoate (n-C14:1) | cytosol | 3.1.1.5 | Z027_RS0123335 | -
Lysophospholipase L1 (2-acylglycerophosphoethanolamine, n-C16:0) | 1-Acyl-sn-glycero-3-phosphoethanolamine (n-C16:0) + H2O -> sn-Glycero-3-phosphoethanolamine + H+ + Hexadecanoate (n-C16:0) | cytosol | 3.1.1.5 | Z027_RS0123335 | -
Lysophospholipase L1 (2-acylglycerophosphoethanolamine, n-C16:1) | 1-Acyl-sn-glycero-3-phosphoethanolamine (n-C16:1) + H2O -> sn-Glycero-3-phosphoethanolamine + H+ + Hexadecenoate (n-C16:1) | cytosol | 3.1.1.5 | Z027_RS0123335 | -
Lysophospholipase L1 (2-acylglycerophosphoethanolamine, n-C18:0) | 1-Acyl-sn-glycero-3-phosphoethanolamine (n-C18:0) + H2O -> sn-Glycero-3-phosphoethanolamine + H+ + octadecanoate (n-C18:0) | cytosol | 3.1.1.5 | Z027_RS0123335 | -
Lysophospholipase L1 (2-acylglycerophosphoethanolamine, n-C18:1) | 1-Acyl-sn-glycero-3-phosphoethanolamine (n-C18:1) + H2O -> sn-Glycero-3-phosphoethanolamine + H+ + octadecenoate (n-C18:1) | cytosol | 3.1.1.5 | Z027_RS0123335 | -
Lysophospholipase L1 (2-acylglycerophosphoglycerol, n-C12:0) | 1-Acyl-sn-glycero-3-phosphoglycerol (n-C12:0) + H2O -> laurate + Glycerophosphoglycerol + H+ | cytosol | 3.1.1.5 | Z027_RS0123335 | -
Glycerophosphodiester phosphodiesterase (Glycerophosphoglycerol) | Glycerophosphoglycerol + H2O -> Glycerol 3-phosphate + Glycerol + H+ | cytosol | 3.1.4.46 | Z027_RS0101985 or Z027_RS0108315 | -
Lysophospholipase L1 (2-acylglycerophosphoglycerol, n-C14:0) | 1-Acyl-sn-glycero-3-phosphoglycerol (n-C14:0) + H2O -> Glycerophosphoglycerol + H+ + tetradecanoate (n-C14:0) | cytosol | 3.1.1.5 | Z027_RS0123335 | -
Lysophospholipase L1 (2-acylglycerophosphoglycerol, n-C14:1) | 1-Acyl-sn-glycero-3-phosphoglycerol (n-C14:1) + H2O -> Glycerophosphoglycerol + H+ + tetradecenoate (n-C14:1) | cytosol | 3.1.1.5 | Z027_RS0123335 | -
Lysophospholipase L1 (2-acylglycerophosphoglycerol, n-C16:0) | 1-Acyl-sn-glycero-3-phosphoglycerol (n-C16:0) + H2O -> Glycerophosphoglycerol + H+ + Hexadecanoate (n-C16:0) | cytosol | 3.1.1.5 | Z027_RS0123335 | -
Lysophospholipase L1 (2-acylglycerophosphoglycerol, n-C16:1) | 1-Acyl-sn-glycero-3-phosphoglycerol (n-C16:1) + H2O -> Glycerophosphoglycerol + H+ + Hexadecenoate (n-C16:1) | cytosol | 3.1.1.5 | Z027_RS0123335 | -
Lysophospholipase L1 (2-acylglycerophosphoglycerol, n-C18:0) | 1-Acyl-sn-glycero-3-phosphoglycerol (n-C18:0) + H2O -> Glycerophosphoglycerol + H+ + octadecanoate (n-C18:0) | cytosol | 3.1.1.5 | Z027_RS0123335 | -
Lysophospholipase L1 (2-acylglycerophosphoglycerol, n-C18:1) | 1-Acyl-sn-glycero-3-phosphoglycerol (n-C18:1) + H2O -> Glycerophosphoglycerol + H+ + octadecenoate (n-C18:1) | cytosol | 3.1.1.5 | Z027_RS0123335 | -
Lysophospholipase L2 (2-acylglycerophosphotidate, n-C12:0) | 2-dodecanoyl-sn-glycerol 3-phosphate + H2O -> laurate + Glycerol 3-phosphate + 2 H+ | cytosol | 3.1.1.5 | Z027_RS0123335 | -
Lysophospholipase L2 (2-acylglycerophosphotidate, n-C14:0) | 2-tetradecanoyl-sn-glycerol 3-phosphate + H2O -> Glycerol 3-phosphate + 2 H+ + tetradecanoate (n-C14:0) | cytosol | 3.1.1.5 | Z027_RS0123335 | -
Lysophospholipase L2 (2-acylglycerophosphotidate, n-C14:1) | 2-tetradec-7-enoyl-sn-glycerol 3-phosphate + H2O -> Glycerol 3-phosphate + 2 H+ + tetradecenoate (n-C14:1) | cytosol | 3.1.1.5 | Z027_RS0123335 | -
Lysophospholipase L2 (2-acylglycerophosphotidate, n-C16:0) | 2-hexadecanoyl-sn-glycerol 3-phosphate + H2O -> Glycerol 3-phosphate + 2 H+ + Hexadecanoate (n-C16:0) | cytosol | 3.1.1.5 | Z027_RS0123335 | -
Lysophospholipase L2 (2-acylglycerophosphotidate, n-C16:1) | 2-hexadec-9-enoyl-sn-glycerol 3-phosphate + H2O -> Glycerol 3-phosphate + 2 H+ + Hexadecenoate (n-C16:1) | cytosol | 3.1.1.5 | Z027_RS0123335 | -
Lysophospholipase L2 (2-acylglycerophosphotidate, n-C18:0) | 2-octadecanoyl-sn-glycerol 3-phosphate + H2O -> Glycerol 3-phosphate + 2 H+ + octadecanoate (n-C18:0) | cytosol | 3.1.1.5 | Z027_RS0123335 | -
Lysophospholipase L2 (2-acylglycerophosphotidate, n-C18:1) | 2-octadec-11-enoyl-sn-glycerol 3-phosphate + H2O -> Glycerol 3-phosphate + 2 H+ + octadecenoate (n-C18:1) | cytosol | 3.1.1.5 | Z027_RS0123335 | -
Lysophospholipase L2 (2-acylglycerophosphoethanolamine, n-C12:0) | 2-Acyl-sn-glycero-3-phosphoethanolamine (n-C12:0) + H2O -> laurate + sn-Glycero-3-phosphoethanolamine + H+ | cytosol | 3.1.1.5 | Z027_RS0123335 | -
Lysophospholipase L2 (2-acylglycerophosphoethanolamine, n-C14:0) | 2-Acyl-sn-glycero-3-phosphoethanolamine (n-C14:0) + H2O -> sn-Glycero-3-phosphoethanolamine + H+ + tetradecanoate (n-C14:0) | cytosol | 3.1.1.5 | Z027_RS0123335 | -
Lysophospholipase L2 (2-acylglycerophosphoethanolamine, n-C14:1) | 2-Acyl-sn-glycero-3-phosphoethanolamine (n-C14:1) + H2O -> sn-Glycero-3-phosphoethanolamine + H+ + tetradecenoate (n-C14:1) | cytosol | 3.1.1.5 | Z027_RS0123335 | -
Lysophospholipase L2 (2-acylglycerophosphoethanolamine, n-C16:0) | 2-Acyl-sn-glycero-3-phosphoethanolamine (n-C16:0) + H2O -> sn-Glycero-3-phosphoethanolamine + H+ + Hexadecanoate (n-C16:0) | cytosol | 3.1.1.5 | Z027_RS0123335 | -
Lysophospholipase L2 (2-acylglycerophosphoethanolamine, n-C16:1) | 2-Acyl-sn-glycero-3-phosphoethanolamine (n-C16:1) + H2O -> sn-Glycero-3-phosphoethanolamine + H+ + Hexadecenoate (n-C16:1) | cytosol | 3.1.1.5 | Z027_RS0123335 | -
Lysophospholipase L2 (2-acylglycerophosphoethanolamine, n-C18:0) | 2-Acyl-sn-glycero-3-phosphoethanolamine (n-C18:0) + H2O -> sn-Glycero-3-phosphoethanolamine + H+ + octadecanoate (n-C18:0) | cytosol | 3.1.1.5 | Z027_RS0123335 | -
Lysophospholipase L2 (2-acylglycerophosphoethanolamine, n-C18:1) | 2-Acyl-sn-glycero-3-phosphoethanolamine (n-C18:1) + H2O -> sn-Glycero-3-phosphoethanolamine + H+ + octadecenoate (n-C18:1) | cytosol | 3.1.1.5 | Z027_RS0123335 | -
Lysophospholipase L2 (2-acylglycerophosphoglycerol, n-C12:0) | 2-Acyl-sn-glycero-3-phosphoglycerol (n-C12:0) + H2O -> laurate + Glycerophosphoglycerol + H+ | cytosol | 3.1.1.5 | Z027_RS0123335 | -
Lysophospholipase L2 (2-acylglycerophosphoglycerol, n-C14:0) | 2-Acyl-sn-glycero-3-phosphoglycerol (n-C14:0) + H2O -> Glycerophosphoglycerol + H+ + tetradecanoate (n-C14:0) | cytosol | 3.1.1.5 | Z027_RS0123335 | -
Lysophospholipase L2 (2-acylglycerophosphoglycerol, n-C14:1) | 2-Acyl-sn-glycero-3-phosphoglycerol (n-C14:1) + H2O -> Glycerophosphoglycerol + H+ + tetradecenoate (n-C14:1) | cytosol | 3.1.1.5 | Z027_RS0123335 | -
Lysophospholipase L2 (2-acylglycerophosphoglycerol, n-C16:0) | 2-Acyl-sn-glycero-3-phosphoglycerol (n-C16:0) + H2O -> Glycerophosphoglycerol + H+ + Hexadecanoate (n-C16:0) | cytosol | 3.1.1.5 | Z027_RS0123335 | -
Lysophospholipase L2 (2-acylglycerophosphoglycerol, n-C16:1) | 2-Acyl-sn-glycero-3-phosphoglycerol (n-C16:1) + H2O -> Glycerophosphoglycerol + H+ + Hexadecenoate (n-C16:1) | cytosol | 3.1.1.5 | Z027_RS0123335 | -
Lysophospholipase L2 (2-acylglycerophosphoglycerol, n-C18:0) | 2-Acyl-sn-glycero-3-phosphoglycerol (n-C18:0) + H2O -> Glycerophosphoglycerol + H+ + octadecanoate (n-C18:0) | cytosol | 3.1.1.5 | Z027_RS0123335 | -
Lysophospholipase L2 (2-acylglycerophosphoglycerol, n-C18:1) | 2-Acyl-sn-glycero-3-phosphoglycerol (n-C18:1) + H2O -> Glycerophosphoglycerol + H+ + octadecenoate (n-C18:1) | cytosol | 3.1.1.5 | Z027_RS0123335 | -

Subsystem: Glycerophospholipid metabolism